Mada85 (Talon-Jost/SynCom): pyruvate fermentation to butanoate
Organism: an organism or community that the file does not name
25 reactions and 18 genes.

1. Acetyl-CoA:acetyl-CoA C-acetyltransferase (rxn00178_c0), EC 2.3.1.16, 2.3.1.9
   2 Acetyl-CoA <-> CoA + Acetoacetyl-CoA  (cytosol)
   Genes: gnl_DSMZ_unitig_0_quiver_consensus_118994_117825 or gnl_DSMZ_unitig_0_quiver_consensus_1453431_1452274 or gnl_DSMZ_unitig_0_quiver_consensus_1499749_1500939 or gnl_DSMZ_unitig_0_quiver_consensus_3282040_3280847 or gnl_DSMZ_unitig_0_quiver_consensus_40658_41860 or gnl_DSMZ_unitig_0_quiver_consensus_521762_522949

2. (S)-3-Hydroxybutanoyl-CoA:NAD+ oxidoreductase (rxn01451_c0), EC 1.1.1.35
   NAD + (S)-3-Hydroxybutyryl-CoA <-> H+ + NADH + Acetoacetyl-CoA  (cytosol)
   Genes: gnl_DSMZ_unitig_0_quiver_consensus_3280824_3278668 or gnl_DSMZ_unitig_0_quiver_consensus_41899_44052

3. (S)-3-Hydroxybutanoyl-CoA hydro-lyase (rxn02167_c0), EC 4.2.1.55
   (S)-3-Hydroxybutyryl-CoA <-> H2O + Crotonyl-CoA  (cytosol)
   Genes: gnl_DSMZ_unitig_0_quiver_consensus_893331_894056

4. (3R)-3-Hydroxybutanoyl-CoA hydro-lyase (rxn02168_c0), EC 4.2.1.55
   (R)-3-Hydroxybutanoyl-CoA <-> H2O + Crotonyl-CoA  (cytosol)
   Genes: gnl_DSMZ_unitig_0_quiver_consensus_893331_894056

5. rxn03874 (rxn03874_c0), EC 4.2.1.55
   H2O + H+ + Crotonyl-CoA <-> 3-Hydroxybutanoyl-CoA  (cytosol)
   Genes: gnl_DSMZ_unitig_0_quiver_consensus_893331_894056

6. Butyryl-CoA dehydrogenase (Etf complex) (rxn90001_c0), EC 1.3.1.109
   2 NADH + Crotonyl-CoA + 2 Oxidizedferredoxin -> 2 NAD + Butyryl-CoA + 2 Reducedferredoxin  (cytosol)
   Genes: gnl_DSMZ_unitig_0_quiver_consensus_2195484_2194336 or gnl_DSMZ_unitig_0_quiver_consensus_2367117_2365975 or gnl_DSMZ_unitig_0_quiver_consensus_2391918_2390749 or gnl_DSMZ_unitig_0_quiver_consensus_3282216_3283349 or gnl_DSMZ_unitig_0_quiver_consensus_347836_346730 or gnl_DSMZ_unitig_0_quiver_consensus_45105_46208 or gnl_DSMZ_unitig_0_quiver_consensus_702856_704010

7. butanoyl-CoA:acetyl-CoA C-butanoyltransferase (rxn00874_c0), EC 2.3.1.9, 2.3.1.16
   Acetyl-CoA + Butyryl-CoA <-> CoA + 3-Oxohexanoyl-CoA  (cytosol)
   Genes: gnl_DSMZ_unitig_0_quiver_consensus_1499749_1501008 or gnl_DSMZ_unitig_0_quiver_consensus_2292460_2293506

8. (S)-Hydroxyhexanoyl-CoA:NAD+ oxidoreductase (rxn03249_c0), EC 1.1.1.35
   NAD + (S)-Hydroxyhexanoyl-CoA <-> H+ + NADH + 3-Oxohexanoyl-CoA  (cytosol)
   Genes: gnl_DSMZ_unitig_0_quiver_consensus_3280824_3278668 or gnl_DSMZ_unitig_0_quiver_consensus_41899_44052

9. (S)-3-Hydroxyhexadecanoyl-CoA:NAD+ oxidoreductase (rxn03239_c0), EC 1.1.1.35
   NAD + (S)-3-Hydroxyhexadecanoyl-CoA <-> H+ + NADH + 3-Oxopalmitoyl-CoA  (cytosol)
   Genes: gnl_DSMZ_unitig_0_quiver_consensus_3280824_3278668 or gnl_DSMZ_unitig_0_quiver_consensus_41899_44052

10. (S)-3-Hydroxydodecanoyl-CoA:NAD+ oxidoreductase (rxn03242_c0), EC 1.1.1.35
   NAD + (S)-3-Hydroxydodecanoyl-CoA <-> H+ + NADH + 3-Oxododecanoyl-CoA  (cytosol)
   Genes: gnl_DSMZ_unitig_0_quiver_consensus_3280824_3278668 or gnl_DSMZ_unitig_0_quiver_consensus_41899_44052

11. (S)-Hydroxydecanoyl-CoA:NAD+ oxidoreductase (rxn03244_c0), EC 1.1.1.35
   NAD + (S)-Hydroxydecanoyl-CoA <-> H+ + NADH + 3-Oxodecanoyl-CoA  (cytosol)
   Genes: gnl_DSMZ_unitig_0_quiver_consensus_3280824_3278668 or gnl_DSMZ_unitig_0_quiver_consensus_41899_44052

12. (S)-Hydroxyoctanoyl-CoA:NAD+ oxidoreductase (rxn03246_c0), EC 1.1.1.35
   NAD + (S)-Hydroxyoctanoyl-CoA <-> H+ + NADH + 3-Oxooctanoyl-CoA  (cytosol)
   Genes: gnl_DSMZ_unitig_0_quiver_consensus_3280824_3278668 or gnl_DSMZ_unitig_0_quiver_consensus_41899_44052

13. 3alpha,7alpha,24-trihydroxy-5beta-cholestanoyl-CoA:NAD+ oxidoreductase (rxn03287_c0), EC 1.1.1.35
   NAD + 3alpha,7alpha,24-Trihydroxy-5beta-cholestanoyl-CoA <-> H+ + NADH + 3alpha,7alpha-Dihydroxy-5beta-24-oxocholestanoyl-CoA  (cytosol)
   Genes: gnl_DSMZ_unitig_0_quiver_consensus_3280824_3278668 or gnl_DSMZ_unitig_0_quiver_consensus_41899_44052

14. 3alpha,7alpha,12alpha,24-tetrahydroxy-5beta-cholestanoyl-CoA:NAD+ oxidoreductase (rxn03289_c0), EC 1.1.1.35
   NAD + 3alpha,7alpha,12alpha,24-Tetrahydroxy-5beta-cholestanoyl-CoA <-> H+ + NADH + 3alpha,7alpha,12alpha-Trihydroxy-5beta-24-oxocholestanoyl-CoA  (cytosol)
   Genes: gnl_DSMZ_unitig_0_quiver_consensus_3280824_3278668 or gnl_DSMZ_unitig_0_quiver_consensus_41899_44052

15. 3alpha,7alpha,12alpha,24-tetrahydroxy-5beta-cholestanoyl-CoA:NAD+ oxidoreductase (rxn15495_c0), EC 1.1.1.35
   NAD + (24R,25R)-3alpha,7alpha,12alpha,24-Tetrahydroxy-5beta-cholestan-26- oyl-CoA <-> H+ + NADH + 3alpha,7alpha,12alpha-Trihydroxy-5beta-24-oxocholestanoyl-CoA  (cytosol)
   Genes: gnl_DSMZ_unitig_0_quiver_consensus_3280824_3278668 or gnl_DSMZ_unitig_0_quiver_consensus_41899_44052

16. (3S)-3-Hydroxyacyl-CoA:NAD+ oxidoreductase (rxn03860_c0), EC 1.1.1.35
   NAD + (Hydroxymethylphenyl)succinyl-CoA <-> H+ + NADH + Benzoylsuccinyl-CoA  (cytosol)
   Genes: gnl_DSMZ_unitig_0_quiver_consensus_3280824_3278668 or gnl_DSMZ_unitig_0_quiver_consensus_41899_44052

17. (S)-3-hydroxyacyl-CoA:NAD+ oxidoreductase (rxn04750_c0), EC 1.1.1.35
   H+ + NADH + 3-Oxoadipyl-CoA -> NAD + (3S)-3-Hydroxyadipyl-CoA  (cytosol)
   Genes: gnl_DSMZ_unitig_0_quiver_consensus_3280824_3278668 or gnl_DSMZ_unitig_0_quiver_consensus_41899_44052

18. (3S)-3-Hydroxyacyl-CoA:NAD+ oxidoreductase (rxn06037_c0), EC 1.1.1.35
   NAD + (S)-3-Hydroxyacyl-CoA <-> H+ + NADH + 3-Oxoacyl-CoA  (cytosol)
   Genes: gnl_DSMZ_unitig_0_quiver_consensus_3280824_3278668 or gnl_DSMZ_unitig_0_quiver_consensus_41899_44052

19. (S)-3-Hydroxytetradecanoyl-CoA:NAD+ oxidoreductase (rxn06777_c0), EC 1.1.1.35
   H+ + NADH + 3-Oxotetradecanoyl-CoA -> NAD + (S)-3-Hydroxytetradecanoyl-CoA  (cytosol)
   Genes: gnl_DSMZ_unitig_0_quiver_consensus_3280824_3278668 or gnl_DSMZ_unitig_0_quiver_consensus_41899_44052

20. rxn07680 (rxn07680_c0), EC 1.1.1.35
   NAD + 3-Hydroxy-OPC8-CoA <-> H+ + NADH + 3-Oxo-OPC8-CoA  (cytosol)
   Genes: gnl_DSMZ_unitig_0_quiver_consensus_3280824_3278668 or gnl_DSMZ_unitig_0_quiver_consensus_41899_44052

21. rxn07684 (rxn07684_c0), EC 1.1.1.35
   NAD + 3-Hydroxy-OPC6-CoA <-> H+ + NADH + 3-Oxo-OPC6-CoA  (cytosol)
   Genes: gnl_DSMZ_unitig_0_quiver_consensus_3280824_3278668 or gnl_DSMZ_unitig_0_quiver_consensus_41899_44052

22. rxn07688 (rxn07688_c0), EC 1.1.1.35
   NAD + 3-Hydroxy-OPC4-CoA <-> H+ + NADH + 3-Oxo-OPC4-CoA  (cytosol)
   Genes: gnl_DSMZ_unitig_0_quiver_consensus_3280824_3278668 or gnl_DSMZ_unitig_0_quiver_consensus_41899_44052

23. 3-hydroxy-5-methylhex-4-enoyl-CoA:NAD+ oxidoreductase (rxn07883_c0), EC 1.1.1.35
   NAD + 3-Hydroxy-5-methylhex-4-enoyl-CoA <-> H+ + NADH + 5-Methyl-3-oxo-4-hexenoyl-CoA  (cytosol)
   Genes: gnl_DSMZ_unitig_0_quiver_consensus_3280824_3278668 or gnl_DSMZ_unitig_0_quiver_consensus_41899_44052

24. 3-hydroxyacyl-CoA dehydrogenase (3-oxooctadecanoyl-CoA) (rxn08700_c0), EC 1.1.1.35
   NAD + (S)-3-Hydroxyoctadecanoyl-CoA -> H+ + NADH + 3-Oxostearoyl-CoA  (cytosol)
   Genes: gnl_DSMZ_unitig_0_quiver_consensus_3280824_3278668 or gnl_DSMZ_unitig_0_quiver_consensus_41899_44052

25. 3-Hydroxy-2-methylpropanoate:NAD+ oxidoreductase (rxn15510_c0), EC 1.1.1.35
   NAD + (2R)-3-hydroxy-2-methylpropanoate <-> H+ + NADH + (2S)-2-methyl-3-oxopropanoate  (cytosol)
   Genes: gnl_DSMZ_unitig_0_quiver_consensus_3280824_3278668 or gnl_DSMZ_unitig_0_quiver_consensus_41899_44052